Lysine biosynthesis in an organism or community that the file does not name
Subsystem of Community_model_SEED_model (cshenry/fba_tools), a genome-scale metabolic model of an organism or community that the file does not name. It holds 17 reactions and 12 genes.
The model file names no subsystems; reactions are grouped by the subsystem or pathway that their identifiers have in BiGG, VMH, KEGG or MetaCyc, so a group may be only a fragment of its pathway.

1. N6 L 1 3 Dicarboxypropyl L lysine NADP plus oxidoreductase c1 (rxn01663_c1), EC 1.5.1.10
   H2O + NADP + Saccharopine <-> NADPH + L-Glutamate + H+ + 2-Aminoadipate 6-semialdehyde  (cytosol_1)
   Genes: CCESR16_IDBA.bin.002.genome.CDS.2474

2. LL 2 6 Diaminoheptanedioate 2 epimerase c1 (rxn01974_c1), EC 5.1.1.7
   LL-2,6-Diaminopimelate <-> meso-2,6-Diaminopimelate  (cytosol_1)
   Genes: CCESR16_IDBA.bin.002.genome.CDS.470

3. UDP N acetylmuramoyl L alanyl D glutamate L meso 2 6 diaminoheptanedioate gamma ligase ADP forming c1 (rxn02011_c1), EC 6.3.2.13
   ATP + meso-2,6-Diaminopimelate + UDP-N-acetylmuramoyl-L-alanyl-D-glutamate -> ADP + Phosphate + H+ + UDP-N-acetylmuramoyl-L-alanyl-D-gamma-glutamyl-meso-2-6-diaminopimelate  (cytosol_1)
   Genes: CCESR16_IDBA.bin.002.genome.CDS.1996

4. UDP N acetylmuramoyl L alanyl D glutamyl meso 2 6 diaminoheptanedioate D alanyl D alanine ligaseADP forming c1 (rxn03164_c1), EC 6.3.2.10, 6.3.2.15
   ATP + Ala-Ala + UDP-N-acetylmuramoyl-L-alanyl-D-gamma-glutamyl-meso-2-6-diaminopimelate -> ADP + UDP-N-acetylmuramoyl-L-alanyl-D-glutamyl-6-carboxy-L-lysyl-D-alanyl- D-alanine + H+ + Phosphate  (cytosol_1)
   Genes: unknown gene

5. meso 2 6 diaminoheptanedioate carboxy lyase L lysine forming c1 (rxn00313_c1), EC 4.1.1.20
   H+ + meso-2,6-Diaminopimelate -> CO2 + L-Lysine  (cytosol_1)
   Genes: CCESR16_IDBA.bin.002.genome.CDS.3009

6. rxn03012 (rxn03012_c1), EC 3.5.99.-
   L-2-Amino-6-oxopimelate -> H2O + H+ + tetrahydrodipicolinate  (cytosol_1)
   Genes: unknown gene

7. Succinyl CoA 2 3 4 5 tetrahydropyridine 2 6 dicarboxylate N succinyltransferase c1 (rxn03031_c1), EC 2.3.1.117
   CoA + N-Succinyl-L-2-amino-6-oxopimelate -> H2O + Succinyl-CoA + tetrahydrodipicolinate  (cytosol_1)
   Genes: CCESR16_IDBA.bin.002.genome.CDS.2349 or CCESR16_IDBA.bin.002.genome.CDS.2349

8. rxn03012 (rxn03012_c2), EC 3.5.99.-
   L-2-Amino-6-oxopimelate -> H2O + H+ + tetrahydrodipicolinate  (cytosol_2)
   Genes: unknown gene

9. N6 L 1 3 Dicarboxypropyl L lysine NAD plus oxidoreductase L lysine forming c2 (rxn00510_c2), EC 1.5.1.7
   H2O + NAD + Saccharopine <-> NADH + 2-Oxoglutarate + L-Lysine + H+  (cytosol_2)
   Genes: CCESR16_IDBA.bin.001.genome.CDS.4291

10. L 2 aminoadipate 2 oxoglutarate aminotransferase c2 (rxn01423_c2), EC 2.6.1.39
   2-Oxoglutarate + L-2-Aminoadipate <-> L-Glutamate + 2-Oxoadipate  (cytosol_2)
   Genes: CCESR16_IDBA.bin.001.genome.CDS.3642

11. meso 2 6 diaminoheptanedioate carboxy lyase L lysine forming c2 (rxn00313_c2), EC 4.1.1.20
   H+ + meso-2,6-Diaminopimelate <-> CO2 + L-Lysine  (cytosol_2)
   Genes: CCESR16_IDBA.bin.001.genome.CDS.4799

12. Succinyl CoA 2 3 4 5 tetrahydropyridine 2 6 dicarboxylate N succinyltransferase c2 (rxn03031_c2), EC 2.3.1.117
   CoA + N-Succinyl-L-2-amino-6-oxopimelate -> H2O + Succinyl-CoA + tetrahydrodipicolinate  (cytosol_2)
   Genes: CCESR16_IDBA.bin.001.genome.CDS.4400 or CCESR16_IDBA.bin.001.genome.CDS.4400

13. N Succinyl LL 2 6 diaminoheptanedioate amidohydrolase c2 (rxn01973_c2), EC 3.5.1.18
   H2O + N-Succinyl-L-2,6-diaminopimelate <-> Succinate + LL-2,6-Diaminopimelate  (cytosol_2)
   Genes: CCESR16_IDBA.bin.001.genome.CDS.4398

14. LL 2 6 Diaminoheptanedioate 2 epimerase c2 (rxn01974_c2), EC 5.1.1.7
   LL-2,6-Diaminopimelate <-> meso-2,6-Diaminopimelate  (cytosol_2)
   Genes: CCESR16_IDBA.bin.001.genome.CDS.657

15. UDP N acetylmuramoyl L alanyl D glutamate L meso 2 6 diaminoheptanedioate gamma ligase ADP forming c2 (rxn02011_c2), EC 6.3.2.13
   ATP + meso-2,6-Diaminopimelate + UDP-N-acetylmuramoyl-L-alanyl-D-glutamate -> ADP + Phosphate + H+ + UDP-N-acetylmuramoyl-L-alanyl-D-gamma-glutamyl-meso-2-6-diaminopimelate  (cytosol_2)
   Genes: CCESR16_IDBA.bin.001.genome.CDS.641

16. UDP N acetylmuramoyl L alanyl D glutamyl meso 2 6 diaminoheptanedioate D alanyl D alanine ligaseADP forming c2 (rxn03164_c2), EC 6.3.2.10, 6.3.2.15
   ATP + Ala-Ala + UDP-N-acetylmuramoyl-L-alanyl-D-gamma-glutamyl-meso-2-6-diaminopimelate -> UDP-N-acetylmuramoyl-L-alanyl-D-glutamyl-6-carboxy-L-lysyl-D-alanyl- D-alanine + ADP + Phosphate + H+  (cytosol_2)
   Genes: unknown gene

17. 2 3 4 5 Tetrahydrodipicolinate NAD plus oxidoreductase c1 (rxn02928_c1), EC 1.3.1.26
   Dihydrodipicolinate + H+ + NADH -> NAD + tetrahydrodipicolinate  (cytosol_1)
   Genes: unknown gene